Tyrosine, Tryptophan, and Phenylalanine Metabolism in Roseburia inulinivorans DSM 16841
Subsystem of Roseburia inulinivorans DSM 16841 (cgj-tang/MAMBO_MCMC_run), a genome-scale metabolic model of Roseburia inulinivorans DSM 16841. It holds 13 reactions and 16 genes.
The model file names no subsystems; reactions are grouped by the subsystem or pathway that their identifiers have in BiGG, VMH, KEGG or MetaCyc, so a group may be only a fragment of its pathway.

1. 3-deoxy-D-arabino-heptulosonate 7-phosphate synthetase (DDPA), EC 4.1.2.15
   D-Erythrose 4-phosphate + H2O + Phosphoenolpyruvate -> 2-Dehydro-3-deoxy-D-arabino-heptonate 7-phosphate + phosphate  (cytosol)
   Genes: 0000000.0.peg.2507 or 0000000.0.peg.3625

2. 3-dehydroquinate synthase (DHQS), EC 4.2.3.4
   2-Dehydro-3-deoxy-D-arabino-heptonate 7-phosphate -> 3-Dehydroquinate + phosphate  (cytosol)
   Genes: 0000000.0.peg.3335

3. 3-dehydroquinate dehydratase, irreversible (DHQTi), EC 4.2.1.10
   3-Dehydroquinate -> 3-Dehydroshikimate + H2O  (cytosol)
   Genes: 0000000.0.peg.1558 or 0000000.0.peg.2505

4. shikimate dehydrogenase (SHK3Dr), EC 1.1.1.25
   3-Dehydroshikimate + H+ + NADPH <-> NADP+ + Shikimate  (cytosol)
   Genes: 0000000.0.peg.1548 or 0000000.0.peg.1556

5. shikimate kinase (SHKK), EC 2.7.1.71
   ATP + Shikimate -> ADP + H+ + Shikimate 5-phosphate  (cytosol)
   Genes: 622312.4.peg.1320 or 622312.4.peg.1564

6. 3-phosphoshikimate 1-carboxyvinyltransferase (PSCVT), EC 2.5.1.19
   Phosphoenolpyruvate + Shikimate 5-phosphate <-> 5-O-(1-Carboxyvinyl)-3-phosphoshikimate + phosphate  (cytosol)
   Genes: 622312.4.peg.2545

7. chorismate synthase (CHORS), EC 4.2.3.5
   5-O-(1-Carboxyvinyl)-3-phosphoshikimate -> chorismate + phosphate  (cytosol)
   Genes: 622312.4.peg.2546

8. chorismate mutase (CHORM), EC 5.4.99.5
   chorismate -> Prephenate  (cytosol)
   Genes: 622312.4.peg.916

9. prephenate dehydrogenase (PPND), EC 1.3.1.12
   NAD+ + Prephenate -> 3-(4-hydroxyphenyl)pyruvate + CO2 + NADH  (cytosol)
   Genes: 622312.4.peg.3415

10. tyrosine transaminase (TYRTA), EC 2.6.1.5
   2-Oxoglutarate + L-tyrosine <-> 3-(4-hydroxyphenyl)pyruvate + L-glutamate(1-)  (cytosol)
   Genes: 0000000.0.peg.2084 and 0000000.0.peg.2085

11. phenylalanine transaminase (PHETA1), EC 2.6.1.58
   2-Oxoglutarate + L-phenylalanine <-> L-glutamate(1-) + keto-phenylpyruvate  (cytosol)
   Genes: 0000000.0.peg.2084 and 0000000.0.peg.2085

12. PrephenateNADP+ oxidoreductase(decarboxylating) (PPND2), EC 1.3.1.13
   NADP+ + Prephenate -> 3-(4-hydroxyphenyl)pyruvate + CO2 + NADPH  (cytosol)
   Genes: 0000000.0.peg.3415

13. prephenate dehydratase (PPNDH), EC 4.2.1.51
   H+ + Prephenate -> CO2 + H2O + keto-phenylpyruvate  (cytosol)
   Genes: 622312.4.peg.916